KBase model GCF_001447335.1: One carbon pool by folate
Organism: Aeromonas schubertii
8 reactions and 6 genes.
The model file names no subsystems; reactions are grouped by the subsystem or pathway that their identifiers have in BiGG, VMH, KEGG or MetaCyc, so a group may be only a fragment of its pathway.

1. 5-methyltetrahydrofolate:NADP+ oxidoreductase (rxn00910_c0), EC 1.5.1.20
   NADP + 5-Methyltetrahydrofolate <=> NADPH + H+ + 5-10-Methylenetetrahydrofolate  (cytosol)
   Genes: WL1483_RS02200
   KEGG R01224

2. 5,10-methylenetetrahydrofolate:NADP+ oxidoreductase (rxn00907_c0), EC 1.5.1.5
   NADP + 5-10-Methylenetetrahydrofolate <=> NADPH + 5-10-Methenyltetrahydrofolate  (cytosol)
   Genes: WL1483_RS08100
   KEGG R01220

3. 5,10-Methenyltetrahydrofolate 5-hydrolase(decyclizing) (rxn01211_c0), EC 3.5.4.9
   H2O + 5-10-Methenyltetrahydrofolate <=> H+ + 10-Formyltetrahydrofolate  (cytosol)
   Genes: WL1483_RS09170 or WL1483_RS08100
   KEGG R01655

4. Formate:tetrahydrofolate ligase (ADP-forming) (rxn00690_c0), EC 6.3.4.3
   ATP + Formate + Tetrahydrofolate <=> ADP + Phosphate + 10-Formyltetrahydrofolate  (cytosol)
   Genes: WL1483_RS09170
   KEGG R00943

5. 5-methyltetrahydrofolate:NAD+ oxidoreductase (rxn04954_c0), EC 1.5.1.20
   NAD + 5-Methyltetrahydrofolate <=> NADH + H+ + 5-10-Methylenetetrahydrofolate  (cytosol)
   Genes: WL1483_RS02200
   KEGG R07168

6. 5-Formyltetrahydrofolate cyclo-ligase (ADP-forming) (rxn01653_c0), EC 6.3.3.2
   ATP + 5-Formyltetrahydrofolate => ADP + Phosphate + 5-10-Methenyltetrahydrofolate  (cytosol)
   Genes: WL1483_RS06535
   KEGG R02301

7. 5,6,7,8-Tetrahydrofolate:NADP+ oxidoreductase (rxn00686_c0), EC 1.5.1.3
   NADP + Tetrahydrofolate <=> NADPH + H+ + Dihydrofolate  (cytosol)
   Genes: WL1483_RS17215 or WL1483_RS18720
   KEGG R00939

8. Dihydrofolate:NADP+ oxidoreductase (rxn01602_c0), EC 1.5.1.3
   NADP + Dihydrofolate <=> NADPH + H+ + Folate  (cytosol)
   Genes: WL1483_RS17215 or WL1483_RS18720
   KEGG R02236